A KEGG organism pathway
Organism: Enterococcus faecalis 62 (Prokaryotes > Bacteria > Bacilli > Enterococcus)
Genes are placed on KEGG's reference pathway by orthology. The organism may not use every step.

Reaction sequence 1:
1. 5-(2-Hydroxyethyl)-4-methylthiazole => 4-Methyl-5-(2-phosphooxyethyl)thiazole. ATP + 5-(2-Hydroxyethyl)-4-methylthiazole <=> ADP + 4-Methyl-5-(2-phosphooxyethyl)thiazole (R04448, EC 2.7.1.50). Catalysed by hydroxyethylthiazole kinase: EF62_2929.
2. New starting compound: 4-Amino-5-hydroxymethyl-2-methylpyrimidine => 4-Amino-2-methyl-5-(phosphooxymethyl)pyrimidine. ATP + 4-Amino-5-hydroxymethyl-2-methylpyrimidine <=> ADP + 4-Amino-2-methyl-5-(phosphooxymethyl)pyrimidine (R03471, EC 2.7.1.49). Catalysed by hydroxymethylpyrimidine/phosphomethylpyrimidine kinase: thiD_2 (EF62_2927).
3. 4-Amino-2-methyl-5-(phosphooxymethyl)pyrimidine => 4-Amino-5-hydroxymethyl-2-methylpyrimidine diphosphate. ATP + 4-Amino-2-methyl-5-(phosphooxymethyl)pyrimidine <=> ADP + 4-Amino-5-hydroxymethyl-2-methylpyrimidine diphosphate (R04509, EC 2.7.4.7). Catalysed by hydroxymethylpyrimidine/phosphomethylpyrimidine kinase: thiD_2.
4. 4-Amino-5-hydroxymethyl-2-methylpyrimidine diphosphate + 4-Methyl-5-(2-phosphooxyethyl)thiazole => Thiamin monophosphate. 4-Amino-5-hydroxymethyl-2-methylpyrimidine diphosphate + 4-Methyl-5-(2-phosphooxyethyl)thiazole <=> Diphosphate + Thiamin monophosphate (R03223, EC 2.5.1.3). Catalysed by thiamine-phosphate pyrophosphorylase: thiE (EF62_2928).

Further reactions:
Adenylyl-[sulfur-carrier protein] => Thiocarboxy-[sulfur-carrier protein]. [Enzyme]-S-sulfanylcysteine + Adenylyl-[sulfur-carrier protein] + Reduced acceptor <=> AMP + Thiocarboxy-[sulfur-carrier protein] + [Enzyme]-cysteine + Acceptor (R07461, EC 2.8.1.4). Catalysed by tRNA uracil 4-sulfurtransferase: thiI (EF62_0041).
4-Amino-5-hydroxymethyl-2-methylpyrimidine diphosphate + 2-(2-Carboxy-4-methylthiazol-5-yl)ethyl phosphate => Thiamin monophosphate. 4-Amino-5-hydroxymethyl-2-methylpyrimidine diphosphate + 2-(2-Carboxy-4-methylthiazol-5-yl)ethyl phosphate <=> Thiamin monophosphate + Diphosphate + CO2 (R10712, EC 2.5.1.3). Catalysed by thiamine-phosphate pyrophosphorylase: thiE.
Thiamin monophosphate => Thiamine. Thiamin monophosphate + H2O <=> Thiamine + Orthophosphate (R02135, EC 3.1.3.1, 3.1.3.100). Catalysed by alkaline phosphatase: EF62_0059; ribosome biogenesis GTPase / thiamine phosphate phosphatase: rsgA (EF62_0189).
Thiamine => Thiamin diphosphate. ATP + Thiamine <=> AMP + Thiamin diphosphate (R00619, EC 2.7.6.2). Catalysed by thiamine pyrophosphokinase: EF62_0187.
Thiamin diphosphate => Thiamin monophosphate. Thiamin diphosphate + H2O <=> Thiamin monophosphate + Orthophosphate (R00615, EC 3.6.1.-). Catalysed by ribosome biogenesis GTPase / thiamine phosphate phosphatase: rsgA.
Thiamin diphosphate => Thiamin triphosphate. Thiamin diphosphate + ADP <=> Thiamin triphosphate + AMP (R11319, EC 2.7.4.3). Catalysed by adenylate kinase: adk (EF62_0598).
Thiamine => 4-Amino-5-hydroxymethyl-2-methylpyrimidine + 5-(2-Hydroxyethyl)-4-methylthiazole. Thiamine + H2O <=> 4-Amino-5-hydroxymethyl-2-methylpyrimidine + 5-(2-Hydroxyethyl)-4-methylthiazole + H+ (R02133, EC 3.5.99.2). Catalysed by thiaminase (transcriptional activator TenA): tenA (EF62_2919).
4-Amino-5-aminomethyl-2-methylpyrimidine => 4-Amino-5-hydroxymethyl-2-methylpyrimidine. 4-Amino-5-aminomethyl-2-methylpyrimidine + H2O <=> 4-Amino-5-hydroxymethyl-2-methylpyrimidine + Ammonia (R09993, EC 3.5.99.2). Catalysed by thiaminase (transcriptional activator TenA): tenA.
[Enzyme]-cysteine + L-Cysteine => [Enzyme]-S-sulfanylcysteine. [Enzyme]-cysteine + L-Cysteine <=> [Enzyme]-S-sulfanylcysteine + L-Alanine (R07460, EC 2.8.1.7). Catalysed by cysteine desulfurase: EF62_0704, EF62_2434.

The pathway described above: Thiamine metabolism - Enterococcus faecalis 62
KEGG pathway efl00730
Class: Metabolism > Metabolism of cofactors and vitamins

Modules complete in this genome:
Thiamine salvage pathway, HMP/HET => TMP (M00899)
